CoA synthesis in Leuconostoc citreum LBAE C10
Subsystem of AGORA2 Leuconostoc citreum LBAE C10, a genome-scale metabolic model of Leuconostoc citreum LBAE C10, version 2.01. It holds 8 reactions and 7 genes.
Reactions are grouped by the subsystem they have in other AGORA2 strains.

reaction | equation | compartment | EC | gene rule | PMID
acyl-carrier protein synthase | apoprotein + CoA -> acyl carrier protein + H+ + adenosine 3,5-bismonophosphate(4-) | cytoplasm | 2.7.8.7 | LEUCOC10_RS04400 | -
2 dehydropantoate 2 reductase | 2-Dehydropantoate + H+ + NADPH <-> NADP+ + (R)-Pantoate | cytoplasm | 1.1.1.169 | LEUCOC10_RS00905 or LEUCOC10_RS08210 | -
Pantothenate Kinase | ATP + (R)-Pantothenate -> D-4-Phosphopantothenate + ADP + H+ | cytoplasm | 2.7.1.33 | LEUCOC10_RS05710 | -
Phosphopantothenate-Cysteine Ligase | D-4-Phosphopantothenate + ATP + L-cysteine -> N-((R)-4-Phosphopantothenoyl)-L-cysteine + AMP + H+ + Diphosphate | cytoplasm | 6.3.2.-, 6.3.2.5 | LEUCOC10_RS03330 | -
Phosphopantothenoylcysteine Decarboxylase | N-((R)-4-Phosphopantothenoyl)-L-cysteine + H+ -> CO2 + Pantetheine 4-phosphate | cytoplasm | 4.1.1.36 | LEUCOC10_RS03330 and LEUCOC10_RS03330 | -
Phosphopantetheine Adenylyltransferase (Ec 2.7.7.3) | ATP + H+ + Pantetheine 4-phosphate -> Dephospho-CoA + Diphosphate | cytoplasm | - | LEUCOC10_RS07775 | -
Dephospho Coenzyme A Kinase | ATP + Dephospho-CoA -> ADP + CoA + H+ | cytoplasm | 2.7.1.24 | LEUCOC10_RS02370 | -
(R)-4-Phosphopantothenate:L-Cysteine Ligase Ec:6.3.2.5 | D-4-Phosphopantothenate + CTP + L-cysteine -> N-((R)-4-Phosphopantothenoyl)-L-cysteine + CMP + H+ + Diphosphate | cytoplasm | 6.3.2.5 | LEUCOC10_RS03330 | -